Cell Envelope Biosynthesis in an organism or community that the file does not name
Subsystem of SRR9205690.asm1 (Gibbons-Lab/2021_microbiome_course_data), a genome-scale metabolic model of an organism or community that the file does not name. It holds 46 reactions and 28 genes.
The model file names no subsystems; reactions are grouped by the subsystem or pathway that their identifiers have in BiGG, VMH, KEGG or MetaCyc, so a group may be only a fragment of its pathway.

reaction | equation | compartment | EC | gene rule | PMID
3HAD80: 3-hydroxyacyl-[acyl-carrier-protein] dehydratase (n-C8:0) | (R)-3-Hydroxyoctanoyl-[acyl-carrier protein] => H2O + Trans-Oct-2-enoyl-[acyl-carrier protein] | cytosol | 2.3.1.-, 2.3.1.85, 2.3.1.86, 4.2.1.58, 4.2.1.59, 4.2.1.61 | k141_34_10 | -
EAR80x: Enoyl-[acyl-carrier-protein] reductase (NADH) (n-C8:0) | H+ + NADH + Trans-Oct-2-enoyl-[acyl-carrier protein] => NAD+ + Octanoyl-ACP (n-C8:0ACP) | cytosol | 2.3.1.- | k141_28_20 | -
FA80ACPHi: Fatty-acyl-ACP hydrolase | H2O + Octanoyl-ACP (n-C8:0ACP) => Acyl carrier protein + H+ + Octanoate (n-C8:0) | cytosol | 3.1.2.21 | - | -
AACPS2: Acyl-[acyl-carrier-protein] synthetase  (n-C14:1) | Acyl carrier protein + ATP + Tetradecenoate (n-C14:1) => AMP + Diphosphate + Cis-tetradec-7-enoyl-[acyl-carrier protein] (n-C14:1) | cytosol | 6.2.1.20 | k141_14_9 or k141_52_32 | -
AACPS4: Acyl-[acyl-carrier-protein] synthetase  (n-C16:1) | Acyl carrier protein + ATP + Hexadecenoate (n-C16:1) => AMP + Cis-hexadec-9-enoyl-[acyl-carrier protein] (n-C16:1) + Diphosphate | cytosol | - | k141_14_9 or k141_52_32 | -
AACPS7: Acyl-[acyl-carrier-protein] synthetase  (n-C12:0) | Acyl carrier protein + ATP + Dodecanoate (n-C12:0) => AMP + Dodecanoyl-ACP (n-C12:0ACP) + Diphosphate | cytosol | 6.2.1. | k141_14_9 or k141_52_32 | -
AACPS9: Acyl-[acyl-carrier-protein] synthetase  (n-C8:0) | Acyl carrier protein + ATP + Octanoate (n-C8:0) => AMP + Octanoyl-ACP (n-C8:0ACP) + Diphosphate | cytosol | 6.2.1. | k141_14_9 or k141_52_32 | -
ALAALAr: D-alanine-D-alanine ligase (reversible) | 2 D-Alanine + ATP <=> ADP + D-Alanyl-D-alanine + H+ + Phosphate | cytosol | 6.3.2.4 | k141_68_164 or k141_72_101 | -
UGMDDS: UDP-N-acetylmuramoyl-L-alanyl-D-glutamyl-meso-2,6-diaminopimeloyl-D-alanyl-D-alanine synthetase | D-Alanyl-D-alanine + ATP + UDP-N-acetylmuramoyl-L-alanyl-D-gamma-glutamyl-meso-2,6-diaminopimelate => ADP + H+ + Phosphate + UDP-N-acetylmuramoyl-L-alanyl-D-glutamyl-meso-2,6-diaminopimeloyl-D-alanyl-D-alanine | cytosol | 6.3.2.10 | k141_4_16 | -
PAPPT3: Phospho-N-acetylmuramoyl-pentapeptide-transferase (meso-2,6-diaminopimelate) | Undecaprenyl phosphate + UDP-N-acetylmuramoyl-L-alanyl-D-glutamyl-meso-2,6-diaminopimeloyl-D-alanyl-D-alanine => Undecaprenyl-diphospho-N-acetylmuramoyl-L-alanyl-D-glutamyl-meso-2,6-diaminopimeloyl-D-alanyl-D-alanine + UMP | cytosol | 2.7.8.13 | k141_43_79 | -
UAGPT3: UDP-N-acetylglucosamine-N-acetylmuramyl-(pentapeptide)pyrophosphoryl-undecaprenol N-acetylglucosamine transferase | UDP-N-acetyl-D-glucosamine + Undecaprenyl-diphospho-N-acetylmuramoyl-L-alanyl-D-glutamyl-meso-2,6-diaminopimeloyl-D-alanyl-D-alanine => H+ + Undecaprenyl-diphospho-N-acetylmuramoyl-(N-acetylglucosamine)-L-ala-D-glu-meso-2,6-diaminopimeloyl-D-ala-D-ala + UDP | cytosol | 2.4.1.227 | k141_72_41 | -
FACOAL100t2pp: Fatty-acid-CoA ligase (decanoate transport via vectoral Co-A coupling) | ATP [cytosol] + CoA [cytosol] + Decanoate (n-C10:0) [periplasm] + H+ [periplasm] => AMP [cytosol] + Decanoyl-CoA (n-C10:0CoA) [cytosol] + H+ [cytosol] + Diphosphate [cytosol] | several | - | k141_25_28 or k141_35_173 or k141_52_32 or k141_68_73 | -
FACOAE100: Fatty-acid-CoA thioesterase (decanoate) | Decanoyl-CoA (n-C10:0CoA) + H2O => CoA + Decanoate (n-C10:0) + H+ | cytosol | 3.1.2.2 | - | -
FACOAL120t2pp: Fatty-acid-CoA ligase (dodecanoate transport via vectoral Co-A coupling) | ATP [cytosol] + CoA [cytosol] + Dodecanoate (n-C12:0) [periplasm] + H+ [periplasm] => AMP [cytosol] + Dodecanoyl-CoA (n-C12:0CoA) [cytosol] + H+ [cytosol] + Diphosphate [cytosol] | several | - | k141_25_28 or k141_35_173 or k141_52_32 or k141_68_73 | -
FACOAE120: Fatty-acid-CoA thioesterase (dodecanoate) | Dodecanoyl-CoA (n-C12:0CoA) + H2O => CoA + Dodecanoate (n-C12:0) + H+ | cytosol | 3.1.2.2 | - | -
FACOAL140t2pp: Fatty-acid-CoA ligase (tetradecanoate transport via vectoral Co-A coupling) | ATP [cytosol] + CoA [cytosol] + H+ [periplasm] + Tetradecanoate (n-C14:0) [periplasm] => AMP [cytosol] + H+ [cytosol] + Diphosphate [cytosol] + Tetradecanoyl-CoA (n-C14:0CoA) [cytosol] | several | - | k141_25_28 or k141_35_173 or k141_52_32 or k141_68_73 | -
FACOAE140: Fatty-acid-CoA thioesterase (tetradecanoate) | H2O + Tetradecanoyl-CoA (n-C14:0CoA) => CoA + H+ + Tetradecanoate (n-C14:0) | cytosol | 3.1.2.2 | - | -
FACOAL141t2pp: Fatty-acid-CoA ligase (tetradecenoate transport via vectoral Co-A coupling) | ATP [cytosol] + CoA [cytosol] + H+ [periplasm] + Tetradecenoate (n-C14:1) [periplasm] => AMP [cytosol] + H+ [cytosol] + Diphosphate [cytosol] + Tetradecenoyl-CoA (n-C14:1CoA) [cytosol] | several | - | k141_25_28 or k141_35_173 or k141_52_32 or k141_68_73 | -
FACOAE141: Fatty-acid-CoA thioesterase (tetradecenoate) | H2O + Tetradecenoyl-CoA (n-C14:1CoA) => CoA + H+ + Tetradecenoate (n-C14:1) | cytosol | - | - | -
FACOAL160t2pp: Fatty-acid-CoA ligase (hexadecanoate transport via vectoral Co-A coupling) | ATP [cytosol] + CoA [cytosol] + H+ [periplasm] + Hexadecanoate (n-C16:0) [periplasm] => AMP [cytosol] + H+ [cytosol] + Palmitoyl-CoA (n-C16:0CoA) [cytosol] + Diphosphate [cytosol] | several | - | k141_25_28 or k141_35_173 or k141_52_32 or k141_68_73 | -
FACOAE160: Fatty-acid-CoA thioesterase (hexadecanoate) | H2O + Palmitoyl-CoA (n-C16:0CoA) => CoA + H+ + Hexadecanoate (n-C16:0) | cytosol | 3.1.2.2, 3.1.2.22 | - | -
FACOAL161t2pp: Fatty-acid-CoA ligase (hexadecenoate transport via vectoral Co-A coupling) | ATP [cytosol] + CoA [cytosol] + H+ [periplasm] + Hexadecenoate (n-C16:1) [periplasm] => AMP [cytosol] + H+ [cytosol] + Hexadecenoyl-CoA (n-C16:1CoA) [cytosol] + Diphosphate [cytosol] | several | - | k141_25_28 or k141_35_173 or k141_52_32 or k141_68_73 | -
FACOAE161: Fatty-acid-CoA thioesterase (hexadecenoate) | H2O + Hexadecenoyl-CoA (n-C16:1CoA) => CoA + H+ + Hexadecenoate (n-C16:1) | cytosol | - | - | -
FACOAL180t2pp: Fatty-acid-CoA ligase (octadecanoate transport via vectoral Co-A coupling) | ATP [cytosol] + CoA [cytosol] + H+ [periplasm] + Octadecanoate (n-C18:0) [periplasm] => AMP [cytosol] + H+ [cytosol] + Diphosphate [cytosol] + Stearoyl-CoA (n-C18:0CoA) [cytosol] | several | - | k141_25_28 or k141_35_173 or k141_52_32 or k141_68_73 | -
FACOAE180: Fatty-acid-CoA thioesterase (octadecanoate) | H2O + Stearoyl-CoA (n-C18:0CoA) => CoA + H+ + Octadecanoate (n-C18:0) | cytosol | 3.1.2.2 | - | -
FACOAL181t2pp: Fatty-acid-CoA ligase (octadecenoate transport via vectoral Co-A coupling) | ATP [cytosol] + CoA [cytosol] + H+ [periplasm] + Octadecenoate (n-C18:1) [periplasm] => AMP [cytosol] + H+ [cytosol] + Octadecenoyl-CoA (n-C18:1CoA) [cytosol] + Diphosphate [cytosol] | several | - | k141_25_28 or k141_35_173 or k141_52_32 or k141_68_73 | -
FACOAE181: Fatty-acid-CoA thioesterase (octadecenoate) | H2O + Octadecenoyl-CoA (n-C18:1CoA) => CoA + H+ + Octadecenoate (n-C18:1) | cytosol | - | - | -
FACOAL60t2pp: Fatty-acid-CoA ligase (hexanoate transport via vectoral Co-A coupling) | ATP [cytosol] + CoA [cytosol] + H+ [periplasm] + Hexanoate (n-C6:0) [periplasm] => AMP [cytosol] + H+ [cytosol] + Hexanoyl-CoA (n-C6:0CoA) [cytosol] + Diphosphate [cytosol] | several | - | k141_25_28 or k141_35_173 or k141_52_32 or k141_68_73 | -
FACOAE60: Fatty-acid-CoA thioesterase (hexanoate) | H2O + Hexanoyl-CoA (n-C6:0CoA) => CoA + H+ + Hexanoate (n-C6:0) | cytosol | - | - | -
FACOAL80t2pp: Fatty-acid-CoA ligase (octanoate transport via vectoral Co-A coupling) | ATP [cytosol] + CoA [cytosol] + H+ [periplasm] + Octanoate (n-C8:0) [periplasm] => AMP [cytosol] + H+ [cytosol] + Octanoyl-CoA (n-C8:0CoA) [cytosol] + Diphosphate [cytosol] | several | - | k141_25_28 or k141_35_173 or k141_52_32 or k141_68_73 | -
FACOAE80: Fatty-acid-CoA thioesterase (octanoate) | H2O + Octanoyl-CoA (n-C8:0CoA) => CoA + H+ + Octanoate (n-C8:0) | cytosol | - | - | -
G1PACT: Glucosamine-1-phosphate N-acetyltransferase | Acetyl-CoA + D-Glucosamine 1-phosphate => N-Acetyl-D-glucosamine 1-phosphate + CoA + H+ | cytosol | 2.3.1.157, 2.3.1.4 | k141_53_7 | -
UAGDP: UDP-N-acetylglucosamine diphosphorylase | N-Acetyl-D-glucosamine 1-phosphate + H+ + UTP => Diphosphate + UDP-N-acetyl-D-glucosamine | cytosol | 2.7.7.23 | k141_53_7 | -
UAGCVT: UDP-N-acetylglucosamine 1-carboxyvinyltransferase | Phosphoenolpyruvate + UDP-N-acetyl-D-glucosamine => Phosphate + UDP-N-acetyl-3-O-(1-carboxyvinyl)-D-glucosamine | cytosol | 2.5.1.7 | k141_62_99 | -
UAPGR: UDP-N-acetylenolpyruvoylglucosamine reductase | H+ + NADPH + UDP-N-acetyl-3-O-(1-carboxyvinyl)-D-glucosamine => NADP+ + UDP-N-acetylmuramate | cytosol | 1.3.1.98 | k141_30_58 | -
UAMAS: UDP-N-acetylmuramoyl-L-alanine synthetase | L-Alanine + ATP + UDP-N-acetylmuramate => ADP + H+ + Phosphate + UDP-N-acetylmuramoyl-L-alanine | cytosol | 6.3.2.8 | k141_72_42 | -
UAMAGS: UDP-N-acetylmuramoyl-L-alanyl-D-glutamate synthetase | ATP + D-Glutamate + UDP-N-acetylmuramoyl-L-alanine => ADP + H+ + Phosphate + UDP-N-acetylmuramoyl-L-alanyl-D-glutamate | cytosol | 6.3.2.9 | k141_43_78 | -
UAAGDS: UDP-N-acetylmuramoyl-L-alanyl-D-glutamyl-meso-2,6-diaminopimelate synthetase | Meso-2,6-Diaminoheptanedioate + ATP + UDP-N-acetylmuramoyl-L-alanyl-D-glutamate => ADP + H+ + Phosphate + UDP-N-acetylmuramoyl-L-alanyl-D-gamma-glutamyl-meso-2,6-diaminopimelate | cytosol | 6.3.2.13 | k141_43_80 | -
GALUi: UTP-glucose-1-phosphate uridylyltransferase (irreversible) | D-Glucose 1-phosphate + H+ + UTP => Diphosphate + UDPglucose | cytosol | 2.7.7.64, 2.7.7.9 | k141_67_1 | -
GF6PTA: Glutamine-fructose-6-phosphate transaminase | D-Fructose 6-phosphate + L-Glutamine => D-Glucosamine 6-phosphate + L-Glutamate | cytosol | 2.6.1.16 | k141_68_18 | -
PGAMT: Phosphoglucosamine mutase | D-Glucosamine 1-phosphate <=> D-Glucosamine 6-phosphate | cytosol | 5.4.2.10 | k141_68_188 or k141_68_22 | -
GLUR: Glutamate racemase | D-Glutamate <=> L-Glutamate | cytosol | 5.1.1.3 | k141_53_173 | -
MAN1PT2: Mannose-1-phosphate guanylyltransferase (GDP) | GDP + H+ + D-Mannose 1-phosphate => GDP-D-mannose + Phosphate | cytosol | 2.7.7.22 | k141_4_14 or k141_67_1 | -
MI1PP: Myo-inositol 1-phosphatase | H2O + 1D-myo-Inositol 1-phosphate => Myo-Inositol + Phosphate | cytosol | 3.1.3.25 | k141_15_34 or k141_68_19 | -
UDCPDP: Undecaprenyl-diphosphatase | H2O + Undecaprenyl diphosphate => H+ + Phosphate + Undecaprenyl phosphate | cytosol | - | k141_72_161 or k141_72_56 | -
UDCPDPex: Undecaprenyl-diphosphatase (periplasm) | H2O + Undecaprenyl diphosphate => H+ + Phosphate + Undecaprenyl phosphate | extracellular space | - | k141_72_56 | -

Genes: k141_34_10, k141_14_9, k141_52_32, k141_68_164, k141_72_101, k141_28_20, k141_25_28, k141_35_173, k141_68_73, k141_53_7, k141_67_1, k141_68_18, k141_53_173, k141_4_14, k141_15_34, k141_68_19, k141_43_79, k141_68_188, k141_68_22, k141_43_80, k141_62_99, k141_72_41, k141_43_78, k141_72_42, k141_30_58, k141_72_161, k141_72_56, k141_4_16